Phenylalanine metabolism in Saccharomyces cerevisiae S288C
Subsystem of The Consensus Genome-Scale Metabolic Model of Yeast (uditakankananonononono/weird-11-ai-evolved-biofactories), a genome-scale metabolic model of Saccharomyces cerevisiae S288C. It holds 8 reactions and 12 genes.

1. aldehyde dehydrogenase (2-phenylethanol, NAD) (r_0170), EC 1.1.1.1
   H+ + NADH + phenylacetaldehyde -> 2-phenylethanol + NAD  (mitochondrion)
   Genes: ADH4 or ADH3
   Evidence: PMID 12499363

2. phenylpyruvate decarboxylase (r_0854), EC 4.1.1.43
   H+ + keto-phenylpyruvate -> CO2 + phenylacetaldehyde  (cytoplasm)
   Genes: ARO10
   Evidence: PMID 12902239
   Note: MetaNetX ID curated (PR #220)

3. aldehyde dehydrogenase (2-phenylethanol, NAD) (r_0169), EC 1.1.1.-, 1.1.1.1, 1.1.1.284
   H+ + NADH + phenylacetaldehyde -> 2-phenylethanol + NAD  (cytoplasm)
   Genes: ADH5 or SFA1 or ADH1
   Evidence: PMID 12702265

4. aldehyde dehydrogenase (2-phenylethanol, NADP) (r_0171), EC 1.1.1.2
   H+ + NADPH + phenylacetaldehyde -> 2-phenylethanol + NADP(+)  (cytoplasm)
   Genes: ADH7 or ADH6
   Evidence: PMID 11742541, 12423374

5. aldehyde dehydrogenase (phenylacetaldehyde, NAD) (r_0185), EC 1.2.1.3
   H2O + NAD + phenylacetaldehyde -> 2 H+ + NADH + phenylacetic acid  (cytoplasm)
   Genes: ALD3 or ALD2
   Evidence: PMID 8801420

6. 2-phenylacetamide amidohydrolase (r_4227), EC 3.5.1.4
   H2O + 2-Phenylacetamide <-> ammonium + phenylacetic acid  (cytoplasm)
   Genes: AMD2
   Note: added after new annotation (PR #142)

7. R06790 (r_4568)
   H+ + phenylacetic acid -> 4-hydroxyphenyl acetate  (cytoplasm)
   Note: metabolites observed in metabolomics data (PR #156) | MetaNetX ID curated (PR #220)

8. D-amino-acid N-acetyltransferase HPA3 (DNT) (EC 2.3.1.36) (EC 2.3.1.48) (Histone and other protein acetyltransferase 3) (r_4340)
   acetyl-CoA + [protein]-L-lysine <-> CoA + H+ + [protein]-N(6)-acetyl-L-lysine  (cytoplasm)
   Genes: HPA3
   Note: added after new annotation (PR #142)